One subsystem of AGORA 1.03 Bacillus endophyticus 2102, a genome-scale metabolic model of Bacillus endophyticus 2102: 42 reactions and 68 genes.

- 5-Deoxyadenosine + H2O => 5-deoxyribose + Adenine in the cytosol. 5-deoxyadenosine nuclosidase, no gene assigned.
- N(2)-acetyl-L-ornithine + Carbamoyl phosphate => N-Acetyl-L-citrulline + phosphate in the cytosol. N-acetylornithine carbamoyltransferase, encoded by 1196029.3.peg.3362.
- N(2)-acetyl-L-ornithine + 2-Oxoglutarate <=> 2-acetamido-5-oxopentanoate + L-glutamate(1-) in the cytosol. acetylornithine transaminase (EC 2.6.1.11), encoded by 1196029.3.peg.3365.
- ATP + L-glutamate(1-) => ADP + L-Glutamate 5-phosphate in the cytosol. glutamate 5-kinase (EC 2.7.2.11), encoded by 1196029.3.peg.2177 or 1196029.3.peg.4742.
- L-Glutamate 5-phosphate + H+ + NADPH <=> L-Glutamate 5-semialdehyde + NADP+ + phosphate in the cytosol. Glutamate-5-semialdehyde dehydrogenase, reversible, encoded by 1196029.3.peg.2178 or 1196029.3.peg.4743.
- N(2)-acetyl-L-ornithine + L-glutamate(1-) <=> N-acetyl-L-glutamate(2-) + Ornithine in the cytosol. ornithine transacetylase (EC 2.3.1.35), encoded by 1196029.3.peg.2110 or 1196029.3.peg.2723 or 1196029.3.peg.3367 or 1196029.3.peg.4905 or 1196029.3.peg.660.
- N-acetyl-L-glutamate(2-) + ATP => N-acetyl-L-gamma-glutamyl phosphate(3-) + ADP in the cytosol. acetylglutamate kinase (EC 2.7.2.8), encoded by 1196029.3.peg.3366.
- Ornithine + Succinate => H2O + N2-Succinyl-L-ornithine in the cytosol. putative succinylornthine synthesis (hypothetical reaction), no gene assigned.
- Carbamoyl phosphate + N2-Succinyl-L-ornithine => phosphate + N-succinyl-L-citrulline in the cytosol. N-succinyl-L-ornithine transcarbamylase, no gene assigned.
- H2O + N-succinyl-L-citrulline => L-citrulline + H+ + Succinate in the cytosol. N-succinyl-L-citrulline desuccinylase (spontaneous), no gene assigned.
- NADPH + 2 N-(omega)-Hydroxyarginine + 2 O2 <=> 2 L-citrulline + 2 H2O + H+ + NADP+ + 2 Nitric oxide in the cytosol. N-(omega)-Hydroxyarginine,NADPH:oxygen oxidoreductase (nitric-oxide-forming), encoded by g.25385.CDS.785.
- 2-Oxoglutarate + Ornithine => L-Glutamate 5-semialdehyde + L-glutamate(1-) in the cytosol. ornithine transaminase (EC 2.6.1.13), encoded by g.25385.CDS.4039 or g.25385.CDS.3426.
- S-Adenosyl-L-methionine + H+ <=> S-Adenosylmethioninamine + CO2 in the cytosol. Adenosylmethionine decarboxylase, encoded by g.25385.CDS.184.
- Allophanate + H2O + 3 H+ => 2 CO2 + 2 Ammonium in the cytosol. allophanate hydrolase (EC 3.5.1.54), encoded by (g.25385.CDS.3415 or g.25385.CDS.568) and g.25385.CDS.3434.
- 4-Guanidinobutanamide + H2O => 4-Guanidinobutanoate + Ammonium in the cytosol. amidase (EC 3.5.1.4), encoded by g.25385.CDS.439 or g.25385.CDS.284.
- H2O + 2-Phenylacetamide => Ammonium + phenylacetate in the cytosol. amidase (EC 3.5.1.11, 3.5.1.4), encoded by g.25385.CDS.284 or g.25385.CDS.439.
- Acetamide + H2O => acetate + Ammonium in the cytosol. amidase (EC 3.5.1.4), encoded by g.25385.CDS.284 or g.25385.CDS.439.
- Acrylamide + H2O => acrylate + Ammonium in the cytosol. amidase (EC 3.5.1.4), encoded by g.25385.CDS.439 or g.25385.CDS.284.
- L-argininium(1+) + H+ => agmatinium(2+) + CO2 in the cytosol. arginine decarboxylase (EC 4.1.1.19), encoded by g.25385.CDS.2359 or g.25385.CDS.4865.
- agmatinium(2+) + H2O => N-Carbamoylputrescine + Ammonium in the cytosol. Agmantine deiminase, encoded by g.25385.CDS.26.
- agmatinium(2+) + H2O => Putrescine + Urea in the cytosol. agmatinase (EC 3.5.3.11), encoded by g.25385.CDS.1392 or g.25385.CDS.4858.
- H2O + 2 H+ + Urea => CO2 + 2 Ammonium in the cytosol. urease (EC 3.5.1.5), encoded by (g.25385.CDS.3791 and g.25385.CDS.3269 and g.25385.CDS.3694) or g.25385.CDS.1923.
- 2-Oxoglutarate + erythro-4-hydroxy-L-glutamate(1-) => 4-hydroxy-2-oxoglutarate(2-) + L-glutamate(1-) in the cytosol. L-Erythro-4-Hydroxyglutamate:2-Oxoglutarate Aminotransferase (EC 2.6.1.23), encoded by g.25385.CDS.2360 or g.25385.CDS.3506 or g.25385.CDS.5086 or g.25385.CDS.4399 or g.25385.CDS.2648 or g.25385.CDS.285 or g.25385.CDS.3673 or g.25385.CDS.3817 or g.25385.CDS.3127 or g.25385.CDS.4291 or g.25385.CDS.4289 or g.25385.CDS.2159 or g.25385.CDS.2167.
- 4-hydroxy-2-oxoglutarate(2-) <=> glyoxylate + pyruvate in the cytosol. 2-dehydro-3-deoxy-phosphogluconate aldolase (EC 4.1.3.16, 4.1.3.42), encoded by ((g.25385.CDS.2475 or g.25385.CDS.2491 or g.25385.CDS.3057 or g.25385.CDS.4723 or g.25385.CDS.4873) and (g.25385.CDS.2491 or g.25385.CDS.2475 or g.25385.CDS.4873 or g.25385.CDS.4723)) or (g.25385.CDS.4873 or g.25385.CDS.4723 or g.25385.CDS.3057 or g.25385.CDS.2491 or g.25385.CDS.2475).
- gamma-glutamyl-gamma-butyraldehyde + H2O + NADP+ <=> gamma-glutamyl-gamma aminobutyric acid + 2 H+ + NADPH in the cytosol. gamma-glutamyl-gamma aminobutyric acid dehydrogenase (EC 1.2.1.-), encoded by g.25385.CDS.1490.
- gamma-glutamyl-gamma-butyraldehyde + H2O + NAD+ <=> gamma-glutamyl-gamma aminobutyric acid + 2 H+ + NADH in the cytosol. Gamma-glutamyl-gamma aminobutyric acid dehydrogenase, NAD, encoded by g.25385.CDS.1490.
- 5-Methylthioadenosine + H2O => 5-Methylthio-D-ribose + Adenine in the cytosol. methylthioadenosine nucleosidase (EC 3.2.2.16, 3.2.2.9), encoded by g.25385.CDS.93 and g.25385.CDS.93.
- 5-Methylthio-D-ribose + ATP => 5-Methylthio-5-deoxy-D-ribose 1-phosphate + ADP + H+ in the cytosol. 5-methylthioribose kinase (EC 2.7.1.100), encoded by g.25385.CDS.2486.
- 5-Methylthio-5-deoxy-D-ribose 1-phosphate <=> 5-Methylthio-5-deoxy-D-ribulose 1-phosphate in the cytosol. 5-Methylthioribose-1-Phosphate Isomerase (EC 5.3.1.23), encoded by g.25385.CDS.2334.
- 5-Methylthio-5-deoxy-D-ribulose 1-phosphate => 2,3-diketo-5-methylthio-1-phosphopentane + H2O in the cytosol. 5-Methylthio-5-Deoxy-D-Ribulose 1-Phosphate Dehydratase (EC 4.2.1.109), encoded by g.25385.CDS.2810.
- L-argininium(1+) + H+ + NADPH + O2 => H2O + NADP+ + N-(omega)-Hydroxyarginine in the cytosol. Nitric Oxide Synthase (Intermediate Forming) (EC 1.14.13.39), encoded by g.25385.CDS.785.
- NADP+ + L-proline <=> 1-Pyrroline-5-carboxylate + 2 H+ + NADPH in the cytosol. L-ProlineNADP+ 5-oxidoreductase, encoded by 1196029.3.peg.1109 or 1196029.3.peg.2176 or 1196029.3.peg.4780.
- 2-Oxoglutarate + O2 + L-proline => trans-4-hydroxy-L-proline + CO2 + Succinate in the cytosol. L-Proline,2-oxoglutarate:oxygen oxidoreductase (4-hydroxylating), encoded by g.25385.CDS.955.
- trans-4-hydroxy-L-proline <=> cis-4-Hydroxy-D-proline in the cytosol. trans-4-Hydroxy-L-proline 2-epimerase, encoded by g.25385.CDS.3482.
- cis-4-Hydroxy-D-proline + O2 => 1-Pyrroline-4-hydroxy-2-carboxylate + Hydrogen peroxide + H+ in the cytosol. cis-4-Hydroxy-D-proline:oxygen oxidoreductase (deaminating), encoded by g.25385.CDS.3273 or g.25385.CDS.2774.
- 1-Pyrroline-4-hydroxy-2-carboxylate + H2O + H+ <=> 2,5-Dioxopentanoate + Ammonium in the cytosol. 1-Pyrroline-4-hydroxy-2-carboxylate aminohydrolase (decyclizing), encoded by g.25385.CDS.3107 or g.25385.CDS.2884.
- trans-4-hydroxy-L-proline + FAD <=> L-1-Pyrroline-3-hydroxy-5-carboxylate + FADH2 + H+ in the cytosol. Proline dehydrogenase (trans-4-Hydroxy-L-proline), encoded by g.25385.CDS.4889 or g.25385.CDS.4351.
- NAD+ + L-proline => 1-Pyrroline-5-carboxylate + 2 H+ + NADH in the cytosol. L-ProlineNAD+ 5-Oxidoreductase (EC 1.5.1.2, 1.5.99.8), encoded by g.25385.CDS.2911 or g.25385.CDS.1344 or g.25385.CDS.4757.
- FAD + L-proline => 1-Pyrroline-5-carboxylate + FADH2 + H+ in the cytosol. Proline Dehydrogenase (EC 1.5.-.-, 1.5.99.8), encoded by g.25385.CDS.4351 or g.25385.CDS.4889.
- L-proline <=> D-proline in the cytosol. proline racemase, encoded by g.25385.CDS.3482.
- Acetyl-CoA + Spermidine => N(1)-acetylspermidinium(2+) + CoA + H+ in the cytosol. Spermidine acetyltransferase (EC 2.3.1.57), encoded by g.25385.CDS.10.
- Acetyl-CoA + Spermidine => CoA + H+ + N(8)-acetylspermidinium(2+) in the cytosol. Spermidine acetyltransferase (N8) (EC 2.3.1.57, 2.6.1.29), encoded by g.25385.CDS.10.

Subsystem: Arginine and proline metabolism